Cardiolipin Biosynthesis CL(i-13:0/18:2(9Z,11Z)/a-17:0/i-14:0)[rac] (SMP0407480)

Organism: Mus musculus
Category: Metabolite Pathway / Metabolic

Description
Cardiolipin (CL) is an important component of the inner mitochondrial membrane where it constitutes about 20% of the total lipid composition. It is essential for the optimal function of numerous enzymes that are involved in mitochondrial energy metabolism (Wikipedia). Cardiolipin biosynthesis occurs mainly in the mitochondria, but there also exists an alternative synthesis route for CDP-diacylglycerol that takes place in the endoplasmic reticulum. This second route may supplement this pathway. All membrane-localized enzymes are coloured dark green in the image. First, dihydroxyacetone phosphate (or glycerone phosphate) from glycolysis is used by the cytosolic enzyme glycerol-3-phosphate dehydrogenase [NAD(+)] to synthesize sn-glycerol 3-phosphate. Second, the mitochondrial outer membrane enzyme glycerol-3-phosphate acyltransferase esterifies an acyl-group to the sn-1 position of sn-glycerol 3-phosphate to form 1-acyl-sn-glycerol 3-phosphate (lysophosphatidic acid or LPA). Third, the enzyme 1-acyl-sn-glycerol-3-phosphate acyltransferase converts LPA into phosphatidic acid (PA or 1,2-diacyl-sn-glycerol 3-phosphate) by esterifying an acyl-group to the sn-2 position of the glycerol backbone. PA is then transferred to the inner mitochondrial membrane to continue cardiolipin synthesis. Fourth, magnesium-dependent phosphatidate cytidylyltransferase catalyzes the conversion of PA into CDP-diacylglycerol. Fifth, CDP-diacylglycerol--glycerol-3-phosphate 3-phosphatidyltransferase synthesizes phosphatidylglycerophosphate (PGP). Sixth, phosphatidylglycerophosphatase and protein-tyrosine phosphatase dephosphorylates PGP to form phosphatidylglycerol (PG). Last, cardiolipin synthase catalyzes the synthesis of cardiolipin by transferring a phosphatidyl group from a second CDP-diacylglycerol to PG. It requires a divalent metal cation cofactor.

References
PMID 3027100, PMID 3755721, PMID 3015943, PMID 1721057, PMID 16682971, PMID 16141072